One subsystem of gapfilled_cpd00345_c0 (C-CoMP-STC/GEM-mit1002), a genome-scale metabolic model of an organism or community that the file does not name: 11 reactions and 9 genes.
The model file names no subsystems; reactions are grouped by the subsystem or pathway that their identifiers have in BiGG, VMH, KEGG or MetaCyc, so a group may be only a fragment of its pathway.

- H2O + MurNAc 6-phosphate ⇌ H+ + D-Lactate + N-Acetyl-D-glucosamine 6-phosphate in the cytosol. N-acetylmuramate 6-phosphate hydro-lyase (N-acetyl-D-glucosamine 6-phosphate forming) (EC 4.2.1.126), encoded by 526.
- H2O + N-Acetyl-D-glucosamine 6-phosphate ⇌ Acetate + D-Glucosamine phosphate in the cytosol. N-Acetyl-D-glucosamine-6-phosphate amidohydrolase (EC 3.5.1.25), encoded by 887.
- D-Glucosamine1-phosphate ⇌ D-Glucosamine phosphate in the cytosol. D-Glucosamine 1-phosphate 1,6-phosphomutase (EC 5.4.2.10), encoded by 1790.
- ATP + GLUM ⇌ ADP + H+ + D-Glucosamine phosphate in the cytosol. ATP:D-glucosamine 6-phosphotransferase (EC 2.7.1.1, 2.7.1.8), no gene assigned.
- ATP + N-Acetyl-D-glucosamine ⇌ ADP + H+ + N-Acetyl-D-glucosamine 6-phosphate in the cytosol. ATP:N-acetyl-D-glucosamine 6-phosphotransferase (EC 2.7.1.59), no gene assigned.
- H2O + Phosphoenolpyruvate + N-Acetyl-D-mannosamine → Phosphate + Neu5Ac in the cytosol. phosphoenolpyruvate:N-acetyl-D-mannosamine C-(1-carboxyvinyl)transferase (phosphate-hydrolysing, 2-carboxy-2-oxoethyl-forming) (EC 2.5.1.56, 4.1.3.19), encoded by 1045.
- NADP + UDP-MurNAc ⇌ NADPH + H+ + UDP-N-acetylglucosamine enolpyruvate in the cytosol. UDP-N-acetylmuramate:NADP+ oxidoreductase (EC 1.1.1.158, 1.3.1.98), encoded by 3424.
- H2O + Chitobiose → 2 N-Acetyl-D-glucosamine in the cytosol. chitobiose N-acetylglucosaminohydrolase (EC 3.2.1.52), encoded by 1578 or 523.
- Acetyl-CoA + D-Glucosamine1-phosphate → CoA + H+ + N-Acetyl-D-glucosamine1-phosphate in the cytosol. Acetyl-CoA:D-glucosamine-1-phosphate N-acetyltransferase (EC 2.3.1.157), encoded by 3778 and 3778.
- UTP + N-Acetyl-D-glucosamine1-phosphate → PPi + UDP-N-acetylglucosamine in the cytosol. UTP:N-acetyl-alpha-D-glucosamine-1-phosphate uridylyltransferase (EC 2.7.7.23), encoded by 3778 and 3778.
- UDP-N-acetylglucosamine + Phosphoenolpyruvate → Phosphate + UDP-N-acetylglucosamine enolpyruvate in the cytosol. Phosphoenolpyruvate:UDP-N-acetyl-D-glucosamine 1-carboxyvinyl-transferase (EC 2.5.1.7), encoded by 820.

Subsystem: Amino sugar and nucleotide sugar metabolism